Thiamine metabolism in Desulfosporosinus orientis
Subsystem of 1563.0 (lanl/friendlyNets), a genome-scale metabolic model of Desulfosporosinus orientis. It holds 9 reactions and 10 genes.
The model file names no subsystems; reactions are grouped by the subsystem or pathway that their identifiers have in BiGG, VMH, KEGG or MetaCyc, so a group may be only a fragment of its pathway.

- Toxopyrimidine + ATP → 4-Amino-5-phosphomethyl-2-methylpyrimidine + ADP + H+ in the cytosol. ATP:4-amino-5-hydroxymethyl-2-methylpyrimidine 5-phosphotransferase (EC 2.7.1.49), encoded by AET67608.1.
- ATP + H+ + 4-Amino-5-phosphomethyl-2-methylpyrimidine → ADP + 4-Amino-2-methyl-5-diphosphomethylpyrimidine in the cytosol. ATP:4-amino-2-methyl-5-phosphomethylpyrimidine phosphotransferase (EC 2.7.4.7), encoded by AET67608.1.
- 4-Methyl-5--2-phosphoethyl-thiazole + 4-Amino-2-methyl-5-diphosphomethylpyrimidine → Thiamine phosphate + PPi in the cytosol. 2-methyl-4-amino-5-hydroxymethylpyrimidine-diphosphate:4-methyl-5-(2-phosphoethyl)-thiazole 2-methyl-4-aminopyridine-5-methenyltransferase (EC 2.5.1.3), encoded by AET67611.1.
- ATP + H+ + Thiamine phosphate → ADP + TPP in the cytosol. ATP:thiamin-phosphate phosphotransferase (EC 2.7.4.16), encoded by AET67674.1.
- 2-(2-Carboxy-4-methylthiazol-5-yl)ethyl phosphate + 2 H+ + 4-Amino-2-methyl-5-diphosphomethylpyrimidine → CO2 + PPi + Thiamine phosphate in the cytosol. thiamine-phosphate diphosphorylase (EC 2.5.1.3), encoded by AET67611.1.
- S-Adenosyl-L-methionine + AIR ⇌ CO + Formate + L-Methionine + H+ + 4-Amino-5-phosphomethyl-2-methylpyrimidine + 5'-Deoxyadenosine in the cytosol. thiC (gene name) (EC 4.1.99.17), encoded by AET68196.1 or AET68197.1 or AET67916.1.
- ATP + Thiamin → TPP + AMP + H+ in the cytosol. ATP:thiamine diphosphotransferase (EC 2.7.6.2), encoded by AET70127.1.
- Pyruvate + H+ + Glyceraldehyde3-phosphate → CO2 + 1-deoxy-D-xylulose5-phosphate in the cytosol. 1-Deoxy-D-xylulose-5-phosphate pyruvate-lyase (carboxylating) (EC 2.2.1.7), encoded by AET66720.1.
- 4-Methyl-5--2-hydroxyethyl-thiazole + ATP → ADP + H+ + 4-Methyl-5--2-phosphoethyl-thiazole in the cytosol. ATP:4-methyl-5-(2-hydroxyethyl)-thiazole 2-phosphotransferase (EC 2.7.1.50), encoded by AET67915.1 or AET67610.1.